259315.0 (lanl/friendlyNets): Pantothenate and CoA biosynthesis
Organism: uncultured Faecalibacterium sp.
11 reactions and 10 genes.
The model file names no subsystems; reactions are grouped by the subsystem or pathway that their identifiers have in BiGG, VMH, KEGG or MetaCyc, so a group may be only a fragment of its pathway.

1. CoA:apo-[acyl-carrier-protein] pantetheinephosphotransferase (rxn06023_c0), EC 2.7.8.-, 2.7.8.7
   apo-ACP + CoA ⇌ Adenosine 3-5-bisphosphate + ACP  (cytosol)
   Genes: SCH81534.1

2. ATP:pantothenate 4'-phosphotransferase (rxn12510_c0), EC 2.7.1.33
   PAN + ATP → ADP + H+ + 4-phosphopantothenate  (cytosol)
   Genes: SCH30655.1 or SCH54094.1

3. (R)-4'-Phosphopantothenate:L-cysteine ligase (rxn09177_c0), EC 6.3.2.5
   CTP + L-Cysteine + 4-phosphopantothenate → (R)-4'-Phosphopantothenoyl-L-cysteine + PPi + CMP + 2 H+  (cytosol)
   Genes: SCH30631.1

4. N-[(R)-4'-Phosphopantothenoyl]-L-cysteine carboxy-lyase (rxn02341_c0), EC 4.1.1.36
   H+ + (R)-4'-Phosphopantothenoyl-L-cysteine → CO2 + Phosphopantetheine  (cytosol)
   Genes: SCH30631.1

5. ATP:pantetheine-4'-phosphate adenylyltransferase (rxn02175_c0), EC 2.7.7.3
   Phosphopantetheine + ATP → Dephospho-CoA + PPi  (cytosol)
   Genes: SCG97328.1

6. (R)-4'-Phosphopantothenate:L-cysteine ligase (rxn12512_c0), EC 6.3.2.5, 6.3.2.51
   ATP + L-Cysteine + 4-phosphopantothenate → PPi + AMP + 2 H+ + (R)-4'-Phosphopantothenoyl-L-cysteine  (cytosol)
   Genes: SCH30631.1

7. ATP:pantothenate 4'-phosphotransferase (rxn03047_c0), EC 2.7.1.33
   N-Pantothenoylcysteine + ATP → ADP + H+ + (R)-4'-Phosphopantothenoyl-L-cysteine  (cytosol)
   Genes: SCH30655.1 or SCH54094.1

8. (R)-Pantoate:NADP+ 2-oxidoreductase (rxn01790_c0), EC 1.1.1.169
   Pantoate + NADP ⇌ 2-Dehydropantoate + NADPH + H+  (cytosol)
   Genes: SCH84949.1 or SCH41945.1 or SCH13574.1

9. ATP:pantothenate 4'-phosphotransferase (rxn02128_c0), EC 2.7.1.33, 2.7.1.34
   Pantetheine + ATP → ADP + H+ + Phosphopantetheine  (cytosol)
   Genes: SCH30655.1 or SCH54094.1

10. 2,3-Dihydroxy-3-methylbutanoate:NADP+ oxidoreductase (isomerizing) (rxn02186_c0), EC 1.1.1.86
   ALCTT + NADPH + H+ ⇌ NADP + 2,3-Dihydroxy-isovalerate  (cytosol)
   Genes: SCH71629.1

11. 2,3-Dihydroxy-3-methylbutanoate hydro-lyase (rxn00898_c0), EC 4.2.1.9
   2,3-Dihydroxy-isovalerate → 3-Methyl-2-oxobutanoate + H2O  (cytosol)
   Genes: SCH71594.1